AGORA2 Kluyvera intermedia NBRC 102594 ATCC 33110: CoA synthesis
Organism: Kluyvera intermedia NBRC 102594 ATCC 33110
11 reactions and 10 genes.
Reactions are grouped by the subsystem they have in other AGORA2 strains.

- 3-methyl-2-oxobutanoate + H2O + 5,10-Methylenetetrahydrofolate -> 2-Dehydropantoate + 5,6,7,8-Tetrahydrofolate in the cytoplasm. 3-methyl-2-oxobutanoate hydroxymethyltransferase (EC 2.1.2.11), encoded by KIN01S_RS00875.
- 2-Dehydropantoate + H+ + NADPH <-> NADP+ + (R)-Pantoate in the cytoplasm. 2 dehydropantoate 2 reductase (EC 1.1.1.169), encoded by KIN01S_RS14190 or KIN01S_RS04425.
- beta-alanine + ATP + (R)-Pantoate -> AMP + H+ + (R)-Pantothenate + Diphosphate in the cytoplasm. pantothenate synthase (EC 6.3.2.1), encoded by KIN01S_RS00870.
- ATP + (R)-Pantothenate -> D-4-Phosphopantothenate + ADP + H+ in the cytoplasm. Pantothenate Kinase (EC 2.7.1.33), encoded by KIN01S_RS21390.
- D-4-Phosphopantothenate + ATP + L-cysteine -> N-((R)-4-Phosphopantothenoyl)-L-cysteine + AMP + H+ + Diphosphate in the cytoplasm. Phosphopantothenate-Cysteine Ligase (EC 6.3.2.-, 6.3.2.5), encoded by KIN01S_RS10040.
- N-((R)-4-Phosphopantothenoyl)-L-cysteine + H+ -> CO2 + Pantetheine 4-phosphate in the cytoplasm. Phosphopantothenoylcysteine Decarboxylase (EC 4.1.1.36), encoded by KIN01S_RS10040 and KIN01S_RS10040.
- ATP + H+ + Pantetheine 4-phosphate -> Dephospho-CoA + Diphosphate in the cytoplasm. Phosphopantetheine Adenylyltransferase (Ec 2.7.7.3), encoded by KIN01S_RS10015.
- ATP + Dephospho-CoA -> ADP + CoA + H+ in the cytoplasm. Dephospho Coenzyme A Kinase (EC 2.7.1.24), encoded by KIN01S_RS00685.
- D-4-Phosphopantothenate + CTP + L-cysteine -> N-((R)-4-Phosphopantothenoyl)-L-cysteine + CMP + H+ + Diphosphate in the cytoplasm. (R)-4-Phosphopantothenate:L-Cysteine Ligase Ec:6.3.2.5, encoded by KIN01S_RS10040.
- apoprotein + CoA -> acyl carrier protein + H+ + adenosine 3,5-bismonophosphate(4-) in the cytoplasm. acyl-carrier protein synthase (EC 2.7.8.7), encoded by KIN01S_RS06360.
- acyl carrier protein + H2O -> apoprotein + H+ + Pantetheine 4-phosphate in the cytoplasm. [acyl-carrier-protein] phosphodiesterase (EC 3.1.4.14), encoded by KIN01S_RS04535.

Genes: KIN01S_RS06360, KIN01S_RS04535, KIN01S_RS00685, KIN01S_RS14190, KIN01S_RS04425, KIN01S_RS00875, KIN01S_RS00870, KIN01S_RS21390, KIN01S_RS10040, KIN01S_RS10015